Model Exported from COBRA Toolbox (emilpaulitz/PCM): starch synthesis
Organism: an organism or community that the file does not name
14 reactions and 8 genes.

reaction | equation | compartment | EC | gene rule | PMID
G1P adenylyltransferase | Adenosine 5-triphosphate + H+, proton + Glucose 1-phosphate -> Diphosphate, Pyrophosphate + ADP-Glucose | chloroplast | 2.7.7.27 | ATCol_0_2G27390 and ATCol_0_5G46200 | -
starch synthase | H2O, water + ADP-Glucose -> Adenosine 5-diphosphate + H+, proton + Starch, X+1 glucose units | chloroplast | 2.4.1.21 | ATCol_0_3G10200 | -
G1P adenylyltransferase | Adenosine 5-triphosphate + H+, proton + Glucose 1-phosphate -> Diphosphate, Pyrophosphate + ADP-Glucose | chloroplast | 2.7.7.27 | ATCol_0_5G26180 and ATCol_0_5G46200 | -
starch synthase | H2O, water + ADP-Glucose -> Adenosine 5-diphosphate + H+, proton + Starch, X+1 glucose units | chloroplast | 2.4.1.21 | ATCol_0_5G30300 | -
G1P adenylyltransferase | Adenosine 5-triphosphate + H+, proton + Glucose 1-phosphate -> Diphosphate, Pyrophosphate + ADP-Glucose | chloroplast | 2.7.7.27 | ATCol_0_2G27390 and At1g05610 | -
starch synthase | ADP-Glucose + Starch, X+1 glucose units -> Adenosine 5-diphosphate + H+, proton + Starch, X+2 glucose units | chloroplast | 2.4.1.21 | ATCol_0_3G10200 | -
G1P adenylyltransferase | Adenosine 5-triphosphate + H+, proton + Glucose 1-phosphate -> Diphosphate, Pyrophosphate + ADP-Glucose | chloroplast | 2.7.7.27 | ATCol_0_5G26180 and At1g05610 | -
starch synthase | ADP-Glucose + Starch, X+1 glucose units -> Adenosine 5-diphosphate + H+, proton + Starch, X+2 glucose units | chloroplast | 2.4.1.21 | ATCol_0_5G30300 | -
G1P adenylyltransferase | Adenosine 5-triphosphate + H+, proton + Glucose 1-phosphate -> Diphosphate, Pyrophosphate + ADP-Glucose | chloroplast | 2.7.7.27 | ATCol_0_5G46200 and At1g27680 | -
starch synthase | ADP-Glucose + Starch, X+2 glucose units -> Adenosine 5-diphosphate + H+, proton + Starch, X+3 glucose units | chloroplast | 2.4.1.21 | ATCol_0_3G10200 | -
G1P adenylyltransferase | Adenosine 5-triphosphate + H+, proton + Glucose 1-phosphate -> Diphosphate, Pyrophosphate + ADP-Glucose | chloroplast | 2.7.7.27 | At1g05610 and At1g27680 | -
starch synthase | ADP-Glucose + Starch, X+2 glucose units -> Adenosine 5-diphosphate + H+, proton + Starch, X+3 glucose units | chloroplast | 2.4.1.21 | ATCol_0_5G30300 | -
Phosphoglucomutase | beta-D-glucose 6-phosphate -> Glucose 1-phosphate | chloroplast | 5.4.2.2 | ATCol_0_5G49490 | -
Phosphoglucomutase (reversible) | Glucose 1-phosphate -> beta-D-glucose 6-phosphate | chloroplast | 5.4.2.2 | ATCol_0_5G49490 | -

Genes: ATCol_0_2G27390, ATCol_0_5G46200, ATCol_0_5G26180, At1g05610, At1g27680, ATCol_0_5G49490, ATCol_0_3G10200, ATCol_0_5G30300